A KEGG organism pathway
Organism: Synechocystis sp. PCC 6803 PCC-N (Prokaryotes > Bacteria > Cyanobacteriota > Synechocystis)
Derived from the reference map by orthology, which does not show that the pathway is active here.

## Reactions
  3-Amino-2-oxopropyl phosphate => Pyridoxine phosphate. 3-Amino-2-oxopropyl phosphate + 1-Deoxy-D-xylulose 5-phosphate <=> Pyridoxine phosphate + Orthophosphate + 2 H2O (R05838, EC 2.6.99.2). Catalysed by pyridoxine 5-phosphate synthase: pdxJ (SYNPCCN_0215).
  Pyridoxine phosphate => Pyridoxal phosphate. Pyridoxine phosphate + Oxygen <=> Hydrogen peroxide + Pyridoxal phosphate (R00278, EC 1.4.3.5). Catalysed by pyridoxamine 5'-phosphate oxidase: pdxH (SYNPCCN_1727).
  O-Phospho-4-hydroxy-L-threonine => 4-Hydroxy-L-threonine. O-Phospho-4-hydroxy-L-threonine + H2O <=> 4-Hydroxy-L-threonine + Orthophosphate (R05086, EC 4.2.3.1). Catalysed by threonine synthase: thrC (SYNPCCN_1706), thrC (SYNPCCN_1181).
  Pyridoxine <=> Pyridoxal. Pyridoxine + NADP+ <=> Pyridoxal + NADPH + H+ (R01708, EC 1.1.1.65). Catalysed by pyridoxine 4-dehydrogenase: slr1503 (SYNPCCN_1428).
  Pyridoxine <=> Pyridoxal. Pyridoxine + Oxygen <=> Pyridoxal + Hydrogen peroxide (R01711, EC 1.4.3.5). Catalysed by pyridoxamine 5'-phosphate oxidase: pdxH.
  Pyridoxamine phosphate => Pyridoxal phosphate. Pyridoxamine phosphate + H2O + Oxygen <=> Pyridoxal phosphate + Ammonia + Hydrogen peroxide (R00277, EC 1.4.3.5). Catalysed by pyridoxamine 5'-phosphate oxidase: pdxH.
  Pyridoxamine <=> Pyridoxal. Pyridoxamine + H2O + Oxygen <=> Pyridoxal + Ammonia + Hydrogen peroxide (R01710, EC 1.4.3.5). Catalysed by pyridoxamine 5'-phosphate oxidase: pdxH.

This pathway is Vitamin B6 metabolism - Synechocystis sp. PCC 6803 PCC-N.
KEGG pathway sys00750
Class: Metabolism > Metabolism of cofactors and vitamins
